A KEGG organism pathway
Organism: Aquirufa antheringensis (Prokaryotes > Bacteria > Bacteroidota > Aquirufa)
Genes are placed on KEGG's reference pathway by orthology. The organism may not use every step.

## Reaction sequence 1
1) D-Ribulose 5-phosphate => D-Arabinose 5-phosphate. D-Arabinose 5-phosphate <=> D-Ribulose 5-phosphate (R01530, EC 5.3.1.13). Catalysed by arabinose-5-phosphate isomerase: G9X63_06355.
2) D-Arabinose 5-phosphate => 3-Deoxy-D-manno-octulosonate 8-phosphate. 3-Deoxy-D-manno-octulosonate 8-phosphate + Orthophosphate <=> Phosphoenolpyruvate + D-Arabinose 5-phosphate + H2O (R03254, EC 2.5.1.55). Catalysed by 2-dehydro-3-deoxyphosphooctonate aldolase (KDO 8-P synthase): kdsA (G9X63_03500).
3) 3-Deoxy-D-manno-octulosonate 8-phosphate => 3-Deoxy-D-manno-octulosonate. 3-Deoxy-D-manno-octulosonate 8-phosphate + H2O <=> 3-Deoxy-D-manno-octulosonate + Orthophosphate (R03350, EC 3.1.3.45). Catalysed by 3-deoxy-D-manno-octulosonate 8-phosphate phosphatase (KDO 8-P phosphatase): G9X63_05665.
4) 3-Deoxy-D-manno-octulosonate => CMP-3-deoxy-D-manno-octulosonate. CTP + 3-Deoxy-D-manno-octulosonate <=> Diphosphate + CMP-3-deoxy-D-manno-octulosonate (R03351, EC 2.7.7.38). Catalysed by 3-deoxy-manno-octulosonate cytidylyltransferase (CMP-KDO synthetase): kdsB (G9X63_09035).

## Reaction sequence 2
1) D-Glucose 1-phosphate => dTDP-glucose. dTTP + D-Glucose 1-phosphate <=> Diphosphate + dTDP-glucose (R02328, EC 2.7.7.24). Catalysed by glucose-1-phosphate thymidylyltransferase: G9X63_08035, rfbA (G9X63_09385).
2) dTDP-glucose => dTDP-4-oxo-6-deoxy-D-glucose. dTDP-glucose <=> dTDP-4-oxo-6-deoxy-D-glucose + H2O (R06513, EC 4.2.1.46). Catalysed by dTDP-glucose 4,6-dehydratase: G9X63_09090, rfbB (G9X63_09390).
3) dTDP-4-oxo-6-deoxy-D-glucose <=> dTDP-4-dehydro-beta-L-rhamnose (R06514, EC 5.1.3.13). Catalysed by dTDP-4-dehydrorhamnose 3,5-epimerase: rfbC (G9X63_09325).
4) dTDP-4-dehydro-beta-L-rhamnose => dTDP-L-rhamnose. dTDP-L-rhamnose + NADP+ <=> dTDP-4-dehydro-beta-L-rhamnose + NADPH + H+ (R02777, EC 1.1.1.133). Catalysed by dTDP-4-dehydrorhamnose reductase: G9X63_07790.

## Reaction sequence 3
1) UDP-N-acetyl-alpha-D-glucosamine => UDP-2-acetamido-2,6-dideoxy-beta-L-arabino-hexos-4-ulose. UDP-N-acetyl-alpha-D-glucosamine <=> UDP-2-acetamido-2,6-dideoxy-beta-L-arabino-hexos-4-ulose + H2O (R09697, EC 4.2.1.115). Catalysed by UDP-N-acetylglucosamine 4,6-dehydratase: G9X63_04180.
2) UDP-2-acetamido-2,6-dideoxy-beta-L-arabino-hexos-4-ulose <=> UDP-2-acetamido-2,6-dideoxy-beta-L-lyxo-4-hexulose (R12553, EC 1.1.1.367). Catalysed by UDP-2-acetamido-2,6-beta-L-arabino-hexul-4-ose reductase: G9X63_04175.
3) UDP-2-acetamido-2,6-dideoxy-beta-L-lyxo-4-hexulose => UDP-2-acetamido-2,6-dideoxy-beta-L-talose. UDP-2-acetamido-2,6-dideoxy-beta-L-lyxo-4-hexulose + NADPH + H+ <=> UDP-2-acetamido-2,6-dideoxy-beta-L-talose + NADP+ (R12552, EC 1.1.1.367). Catalysed by UDP-2-acetamido-2,6-beta-L-arabino-hexul-4-ose reductase: G9X63_04175.
4) UDP-2-acetamido-2,6-dideoxy-beta-L-talose <=> UDP-N-acetyl-beta-L-fucosamine (R10676, EC 5.1.3.28). Catalysed by UDP-N-acetyl-L-fucosamine synthase: wecB (G9X63_04170).

## Reaction sequence 4 (genes listed for only part of it)
1) Sedoheptulose 7-phosphate <=> D-glycero-beta-D-manno-Heptose 7-phosphate (R05645, EC 5.3.1.28). Catalysed by D-sedoheptulose 7-phosphate isomerase: lpcA (G9X63_02325).
2) D-glycero-beta-D-manno-Heptose 7-phosphate => D-glycero-beta-D-manno-Heptose 1,7-bisphosphate. Reaction R05646. No gene is listed for this step.
3) D-glycero-beta-D-manno-Heptose 1,7-bisphosphate => D-glycero-beta-D-manno-Heptose 1-phosphate. Reaction R05647. No gene is listed for this step.
4) D-glycero-beta-D-manno-Heptose 1-phosphate => ADP-D-glycero-beta-D-manno-heptose. ATP + D-glycero-beta-D-manno-Heptose 1-phosphate <=> Diphosphate + ADP-D-glycero-beta-D-manno-heptose (R05644, EC 2.7.7.70). Catalysed by D-glycero-beta-D-manno-heptose 1-phosphate adenylyltransferase: rfaE2 (G9X63_03450).
5) ADP-D-glycero-beta-D-manno-heptose <=> ADP-L-glycero-beta-D-manno-heptose (R05176, EC 5.1.3.20). Catalysed by ADP-L-glycero-D-manno-heptose 6-epimerase: rfaD (G9X63_10630).

## Reaction sequence 5
1) GDP-mannose => GDP-4-dehydro-6-deoxy-D-mannose. GDP-mannose <=> GDP-4-dehydro-6-deoxy-D-mannose + H2O (R00888, EC 4.2.1.47). Catalysed by GDPmannose 4,6-dehydratase: gmd (G9X63_04150), gmd (G9X63_05195).
2) GDP-4-dehydro-6-deoxy-D-mannose => GDP-L-fucose. GDP-L-fucose + NADP+ <=> GDP-4-dehydro-6-deoxy-D-mannose + NADPH + H+ (R05692, EC 1.1.1.271). Catalysed by GDP-L-fucose synthase: G9X63_06390.

## Reaction sequence 6 (genes listed for only part of it)
1) D-Fructose 6-phosphate => D-Glucosamine 6-phosphate. L-Glutamine + D-Fructose 6-phosphate <=> L-Glutamate + D-Glucosamine 6-phosphate (R00768, EC 2.6.1.16). Catalysed by glutamine---fructose-6-phosphate transaminase (isomerizing): glmS (G9X63_07580).
2) D-Glucosamine 6-phosphate => alpha-D-Glucosamine 1-phosphate. Reaction R02060. No gene is listed for this step.
3) alpha-D-Glucosamine 1-phosphate => N-Acetyl-alpha-D-glucosamine 1-phosphate. Reaction R05332. No gene is listed for this step.
4) N-Acetyl-alpha-D-glucosamine 1-phosphate => UDP-N-acetyl-alpha-D-glucosamine. Reaction R00416. No gene is listed for this step.
5) UDP-N-acetyl-alpha-D-glucosamine => UDP-N-acetyl-3-(1-carboxyvinyl)-D-glucosamine. Phosphoenolpyruvate + UDP-N-acetyl-alpha-D-glucosamine <=> UDP-N-acetyl-3-(1-carboxyvinyl)-D-glucosamine + Orthophosphate (R00660, EC 2.5.1.7). Catalysed by UDP-N-acetylglucosamine 1-carboxyvinyltransferase: murA (G9X63_08660).
6) UDP-N-acetyl-3-(1-carboxyvinyl)-D-glucosamine => UDP-N-acetylmuramate. UDP-N-acetylmuramate + NAD+ <=> UDP-N-acetyl-3-(1-carboxyvinyl)-D-glucosamine + NADH + H+ (R03191, EC 1.3.1.98). Catalysed by UDP-N-acetylmuramate dehydrogenase: murB (G9X63_03495). Alternatively: UDP-N-acetylmuramate + NADP+ <=> UDP-N-acetyl-3-(1-carboxyvinyl)-D-glucosamine + NADPH + H+ (R03192, EC 1.3.1.98). Catalysed by UDP-N-acetylmuramate dehydrogenase: murB.

## Reaction sequence 7 (genes listed for only part of it)
1) D-Fructose 6-phosphate <=> D-Mannose 6-phosphate. Reaction R00772. No gene is listed for this step.
2) D-Mannose 6-phosphate <=> D-Mannose 1-phosphate (R01818, EC 5.4.2.8). Catalysed by phosphomannomutase: glmM (G9X63_03595).
3) D-Mannose 1-phosphate => GDP-mannose. GTP + D-Mannose 1-phosphate <=> Diphosphate + GDP-mannose (R00885, EC 2.7.7.13). Catalysed by mannose-1-phosphate guanylyltransferase: G9X63_01580.
4) GDP-mannose => GDP-4-dehydro-6-deoxy-D-mannose. Reaction R00888 (gmd), as in step 1 of reaction sequence 5.
5) GDP-4-dehydro-6-deoxy-D-mannose => GDP-4-amino-4,6-dideoxy-alpha-D-mannose. Reaction R10460. No gene is listed for this step.

## Reaction sequence 8 (genes listed for only part of it)
1) UDP-N-acetyl-alpha-D-glucosamine => UDP-2-acetamido-2,6-dideoxy-beta-L-arabino-hexos-4-ulose. Reaction R09697 (G9X63_04180), as in step 1 of reaction sequence 3.
2) UDP-2-acetamido-2,6-dideoxy-beta-L-arabino-hexos-4-ulose => UDP-4-amino-4,6-dideoxy-N-acetyl-beta-L-altrosamine. Reaction R09825. No gene is listed for this step.
3) UDP-4-amino-4,6-dideoxy-N-acetyl-beta-L-altrosamine => UDP-2,4-bis(acetamido)-2,4,6-trideoxy-beta-L-altropyranose. Reaction R09842. No gene is listed for this step.
4) UDP-2,4-bis(acetamido)-2,4,6-trideoxy-beta-L-altropyranose => 2,4-Bis(acetamido)-2,4,6-trideoxy-beta-L-altropyranose. Reaction R09834. No gene is listed for this step.
5) 2,4-Bis(acetamido)-2,4,6-trideoxy-beta-L-altropyranose => Pseudaminic acid. 2,4-Bis(acetamido)-2,4,6-trideoxy-beta-L-altropyranose + Phosphoenolpyruvate + H2O <=> Pseudaminic acid + Orthophosphate (R09841, EC 2.5.1.97). Catalysed by pseudaminic acid synthase: pseI (G9X63_04255).
6) Pseudaminic acid => CMP-pseudaminic acid. Pseudaminic acid + CTP <=> CMP-pseudaminic acid + Diphosphate (R09843, EC 2.7.7.81). Catalysed by pseudaminic acid cytidylyltransferase: pseF (G9X63_04290).

## Reaction sequence 9 (genes listed for only part of it)
1) alpha-D-Glucose => alpha-D-Glucose 6-phosphate. ATP + alpha-D-Glucose <=> ADP + alpha-D-Glucose 6-phosphate (R01786, EC 2.7.1.2). Catalysed by glucokinase: G9X63_03530.
2) alpha-D-Glucose 6-phosphate => D-Glucose 1-phosphate. D-Glucose 1-phosphate <=> alpha-D-Glucose 6-phosphate (R00959, EC 5.4.2.2). Catalysed by phosphoglucomutase: G9X63_02785.
3) D-Glucose 1-phosphate => UDP-glucose. Reaction R00289. No gene is listed for this step.

## Reaction sequence 10 (genes listed for only part of it)
1) UDP-N-acetyl-alpha-D-glucosamine => UDP-N-acetyl-2-amino-2-deoxy-D-glucuronate. UDP-N-acetyl-alpha-D-glucosamine + 2 NAD+ + H2O <=> UDP-N-acetyl-2-amino-2-deoxy-D-glucuronate + 2 NADH + 2 H+ (R00421, EC 1.1.1.136). Catalysed by UDP-N-acetyl-D-glucosamine/UDP-N-acetyl-D-galactosamine dehydrogenase: G9X63_05190.
2) UDP-N-acetyl-2-amino-2-deoxy-D-glucuronate <=> UDP-N-acetyl-D-galactosaminuronic acid. Reaction R08706. No gene is listed for this step.
3) From the substrate of step 1: UDP-N-acetyl-alpha-D-glucosamine <=> UDP-N-acetyl-D-galactosamine. Reaction R00418. No gene is listed for this step.
4) UDP-N-acetyl-D-galactosamine => UDP-N-acetyl-D-galactosaminuronic acid. UDP-N-acetyl-D-galactosamine + 2 NAD+ + H2O <=> UDP-N-acetyl-D-galactosaminuronic acid + 2 NADH + 2 H+ (R06894, EC 1.1.1.-). Catalysed by UDP-N-acetyl-D-glucosamine/UDP-N-acetyl-D-galactosamine dehydrogenase: G9X63_05190.

## Further reactions
Sedoheptulose 7-phosphate <=> D-glycero-alpha-D-manno-Heptose 7-phosphate (R09769, EC 5.3.1.28). Catalysed by D-sedoheptulose 7-phosphate isomerase: lpcA.
UDP-glucose => UDP-glucuronate. UDP-glucose + H2O + 2 NAD+ <=> UDP-glucuronate + 2 NADH + 2 H+ (R00286, EC 1.1.1.22). Catalysed by UDPglucose 6-dehydrogenase: G9X63_04155, G9X63_09095.
myo-Inositol => D-Glucuronate. myo-Inositol + Oxygen <=> D-Glucuronate + H2O (R01184, EC 1.13.99.1). Catalysed by inositol oxygenase: G9X63_02085.
alpha-D-Galactose => alpha-D-Galactose 1-phosphate. ATP + alpha-D-Galactose <=> ADP + alpha-D-Galactose 1-phosphate (R01092, EC 2.7.1.6). Catalysed by galactokinase: G9X63_08030.
UDP-N-acetyl-alpha-D-glucosamine <=> UDP-N-acetyl-D-mannosamine (R00420, EC 5.1.3.14). Catalysed by UDP-N-acetylglucosamine 2-epimerase (non-hydrolysing): wecB (G9X63_02595).
UDP-glucose <=> UDP-alpha-D-galactose (R00291, EC 5.1.3.2). Catalysed by UDP-glucose 4-epimerase: galE (G9X63_09395).
alpha-D-Glucose 6-phosphate <=> D-Fructose 6-phosphate (R13199, EC 5.3.1.9). Catalysed by glucose-6-phosphate isomerase: pgi (G9X63_10525).
D-Fructose => D-Fructose 6-phosphate. ATP + D-Fructose <=> ADP + D-Fructose 6-phosphate (R00760, EC 2.7.1.4). Catalysed by fructokinase: G9X63_00800, G9X63_08110.

The pathway described above: Biosynthesis of nucleotide sugars - Aquirufa antheringensis
KEGG pathway aanh01250
Class: Pathway map

## Modules complete in this genome
CMP-KDO biosynthesis, ribulose-5P => CMP-KDO (M00063)
ADP-LDmanHep biosynthesis, sedoheptulose-7P => ADP-LDmanHep (M00064)
dTDP-L-Rha biosynthesis, Glc-1P => dTDP-L-Rha (M00793)
UDP-L-FucNAc biosynthesis, UDP-GlcNAc => UDP-L-FucNAc (M00923)
GDP-L-Fuc biosynthesis, GDP-Man => GDP-L-Fuc (M01016)
